Pathway: Teichoic acid biosynthesis - Limosilactobacillus reuteri TD1
KEGG pathway lrr00552
Organism: Limosilactobacillus reuteri TD1 (Prokaryotes > Bacteria > Bacilli > Limosilactobacillus)
Projected from a reference pathway through KEGG orthologs, so not all of it need apply to this organism.
Class: Metabolism > Glycan biosynthesis and metabolism

Reactions
* D-Alanine + (DAG)1 (Glc)2 (GlcNAc)1 (Gro)2 (*)1 (P)2 => (Ala)1 (DAG)1 (Glc)2 (GlcNAc)1 (Gro)2 (*)1 (P)2. ATP + D-Alanine + G13185 <=> AMP + Diphosphate + G13186 (R12812, EC 6.1.1.13). Catalysed by D-alanine--poly(phosphoribitol) ligase subunit 1: N134_01300; membrane protein involved in D-alanine export: N134_01295; D-alanine transfer protein: N134_01285; D-alanine--poly(phosphoribitol) ligase subunit 2: N134_01290.
* D-Alanine + (DAG)1 (Gal)2 (Glc)1 (Gro)2 (*)1 (P)2 => (Ala)1 (DAG)1 (Gal)2 (Glc)1 (Gro)2 (*)1 (P)2. ATP + D-Alanine + G13192 <=> AMP + Diphosphate + G13193 (R12904, EC 6.1.1.13). Catalysed by D-alanine--poly(phosphoribitol) ligase subunit 1: N134_01300; membrane protein involved in D-alanine export: N134_01295; D-alanine transfer protein: N134_01285; D-alanine--poly(phosphoribitol) ligase subunit 2: N134_01290.
* PolyGroP-WTA + UDP-D-glucose => alpha-Glycosylated WTA. n UDP-D-glucose + PolyGroP-WTA <=> n UDP + alpha-Glycosylated WTA (R12862, EC 2.4.1.52). Catalysed by poly(glycerol-phosphate) alpha-glucosyltransferase: N134_00425, N134_00430, N134_07030.
* D-Alanine + alpha-Glycosylated WTA => (Ala)1 (Glc)1 (GlcNAc)1 (Gro)2 (ManNAc)1 (*)1 (P)2 (PP-Und)1. ATP + D-Alanine + alpha-Glycosylated WTA <=> AMP + Diphosphate + G13180 (R12863, EC 6.1.1.13). Catalysed by D-alanine--poly(phosphoribitol) ligase subunit 1: N134_01300; membrane protein involved in D-alanine export: N134_01295; D-alanine transfer protein: N134_01285; D-alanine--poly(phosphoribitol) ligase subunit 2: N134_01290.
* D-Alanine + beta-Glycosylated WTA => (Ala)1 (Glc)1 (GlcNAc)1 (Gro)1 (ManNAc)1 (Rib-ol)2 (*)1 (P)3 (PP-Und)1. ATP + D-Alanine + beta-Glycosylated WTA <=> AMP + Diphosphate + G13171 (R12867, EC 6.1.1.13). Catalysed by D-alanine--poly(phosphoribitol) ligase subunit 1: N134_01300; membrane protein involved in D-alanine export: N134_01295; D-alanine transfer protein: N134_01285; D-alanine--poly(phosphoribitol) ligase subunit 2: N134_01290.
* D-Alanine + alpha-O-GlcNAcylated WTA => (Ala)1 (GlcNAc)2 (Gro)2 (ManNAc)1 (Rib-ol)1 (*)1 (P)3 (PP-Und)1. ATP + D-Alanine + alpha-O-GlcNAcylated WTA <=> AMP + Diphosphate + G13175 (R12871, EC 6.1.1.13). Catalysed by D-alanine--poly(phosphoribitol) ligase subunit 1: N134_01300; membrane protein involved in D-alanine export: N134_01295; D-alanine transfer protein: N134_01285; D-alanine--poly(phosphoribitol) ligase subunit 2: N134_01290.
* D-Alanine + beta-O-GlcNAcylated WTA => (Ala)1 (GlcNAc)2 (Gro)2 (ManNAc)1 (Rib-ol)1 (*)1 (P)3 (PP-Und)1. ATP + D-Alanine + beta-O-GlcNAcylated WTA <=> AMP + Diphosphate + G13177 (R12873, EC 6.1.1.13). Catalysed by D-alanine--poly(phosphoribitol) ligase subunit 1: N134_01300; membrane protein involved in D-alanine export: N134_01295; D-alanine transfer protein: N134_01285; D-alanine--poly(phosphoribitol) ligase subunit 2: N134_01290.
* D-Alanine + (GlcNAc)2 (Gro)2 (ManNAc)1 (Rib-ol)1 (*)1 (P)3 (PP-Und)1 => (Ala)1 (GlcNAc)2 (Gro)2 (ManNAc)1 (Rib-ol)1 (*)1 (P)3 (PP-Und)1. ATP + D-Alanine + G13178 <=> AMP + Diphosphate + G13179 (R12875, EC 6.1.1.13). Catalysed by D-alanine--poly(phosphoribitol) ligase subunit 1: N134_01300; membrane protein involved in D-alanine export: N134_01295; D-alanine transfer protein: N134_01285; D-alanine--poly(phosphoribitol) ligase subunit 2: N134_01290.
* Phosphatidylglycerol + Glc2-DAG => GroP-Glc2DAG. Phosphatidylglycerol + Glc2-DAG <=> 1,2-Diacyl-sn-glycerol + GroP-Glc2DAG (R12900, EC 2.7.8.20). Catalysed by lipoteichoic acid synthase: N134_08920, N134_09720.
* Phosphatidylglycerol + GroP-Glc2DAG => Polyglycerolphosphate lipoteichoic acid. n Phosphatidylglycerol + GroP-Glc2DAG <=> n 1,2-Diacyl-sn-glycerol + Polyglycerolphosphate lipoteichoic acid (R12901). Catalysed by lipoteichoic acid synthase: N134_08920, N134_09720.
* UDP-D-glucose + 1,2-Diacyl-sn-glycerol => alpha-Glc-DAG. UDP-D-glucose + 1,2-Diacyl-sn-glycerol <=> UDP + alpha-Glc-DAG (R12902, EC 2.4.1.337). Catalysed by 1,2-diacylglycerol 3-alpha-glucosyltransferase: N134_07455.
* UDP-D-galactose + alpha-Glc-DAG => GalGlc-DAG. UDP-D-galactose + alpha-Glc-DAG <=> UDP + GalGlc-DAG (R12903, EC 2.4.1.-). Catalysed by 1,2-diacylglycerol-3-alpha-glucose alpha-1,2-galactosyltransferase: N134_07450.
* Phosphatidylglycerol + GroP-Gal-Glc-DAG => Polyglycerolphosphate lipoteichoic acid. n Phosphatidylglycerol + GroP-Gal-Glc-DAG <=> n 1,2-Diacyl-sn-glycerol + Polyglycerolphosphate lipoteichoic acid (R12813). Catalysed by lipoteichoic acid synthase: N134_08920, N134_09720.

Other genes on the map
* N134_05860: transcriptional regulator [K01005; EC 2.7.8.-]
* N134_07525: transcriptional regulator [K01005; EC 2.7.8.-]
